1302.83 (emmamglass/Bacterial_Pathogens_GENRE_Database): genome-scale metabolic model of Streptococcus gordonii
File 1302.83.sbml in the GitHub repository emmamglass/Bacterial_Pathogens_GENRE_Database.

The model has 1049 reactions, 1125 metabolites and 831 genes. Metabolites by compartment: cytosol 1084, extracellular 41.
The model file names no subsystems; reactions are grouped by the subsystem or pathway that their identifiers have in BiGG, VMH, KEGG or MetaCyc, so a group may be only a fragment of its pathway.

Subsystems (reactions, genes):
- Reactions with no subsystem: 124, 144
- Purine metabolism: 76, 100
- Pyrimidine metabolism: 63, 74
- Exchange and demand reactions: 42, 0
- Fatty acid biosynthesis: 40, 15
- Transport: 38, 0
- Cysteine and methionine metabolism: 26, 27
- Glycolysis / Gluconeogenesis: 26, 42
- Starch and sucrose metabolism: 21, 31
- Aminoacyl-tRNA biosynthesis: 21, 36
- Galactose metabolism: 20, 32
- Metabolism of xenobiotics by cytochrome P450: 20, 5
- Phenylalanine, tyrosine and tryptophan biosynthesis: 19, 26
- Arginine and proline metabolism: 18, 25
- Valine, leucine and isoleucine biosynthesis: 17, 10
- One carbon pool by folate: 16, 15
- Ubiquinone and other terpenoid-quinone biosynthesis: 15, 11
- Folate biosynthesis: 15, 11
- Histidine metabolism: 15, 17
- Glycine, serine and threonine metabolism: 15, 22
- Pentose phosphate pathway: 15, 18
- Phenylalanine metabolism: 14, 20
- Valine, leucine and isoleucine degradation: 14, 5
- Amino sugar and nucleotide sugar metabolism: 14, 19
- Alanine, aspartate and glutamate metabolism: 13, 19
- Porphyrin and chlorophyll metabolism: 13, 19
- Nicotinate and nicotinamide metabolism: 13, 18
- Glycerophospholipid metabolism: 12, 10
- Terpenoid backbone biosynthesis: 12, 11
- Lysine biosynthesis: 12, 18
- Pantothenate and CoA biosynthesis: 12, 12
- Peptidoglycan biosynthesis: 11, 17
- Drug metabolism - other enzymes: 9, 15
- Pyruvate metabolism: 9, 18
- Fructose and mannose metabolism: 8, 18
- Citrate cycle (TCA cycle): 8, 5
- Selenocompound metabolism: 8, 23
- Glycerolipid metabolism: 7, 11
- Vitamin B6 metabolism: 7, 4
- Xylene degradation: 7, 3
- Streptomycin biosynthesis: 7, 11
- Fatty acid elongation: 7, 1
- Tryptophan metabolism: 6, 7
- Benzoate degradation: 6, 4
- Glutathione metabolism: 6, 9
- Butanoate metabolism: 6, 4
- Inositol phosphate metabolism: 6, 3
- Glucosinolate biosynthesis: 6, 1
- Aminobenzoate degradation: 5, 7
- Riboflavin metabolism: 5, 15
- Fluorobenzoate degradation: 5, 1
- Propanoate metabolism: 4, 6
- Limonene and pinene degradation: 4, 1
- Drug metabolism - cytochrome P450: 4, 5
- Nitrogen metabolism: 4, 8
- Methane metabolism: 4, 4
- Glyoxylate and dicarboxylate metabolism: 3, 7
- Retinol metabolism: 3, 5
- D-Glutamine and D-glutamate metabolism: 3, 4
- D-Alanine metabolism: 3, 4
- Sulfur metabolism: 3, 4
- Carbon fixation in photosynthetic organisms: 3, 3
- Sphingolipid metabolism: 3, 4
- Thiamine metabolism: 3, 3
- Nitrotoluene degradation: 3, 2
- Taurine and hypotaurine metabolism: 2, 3
- Styrene degradation: 2, 4
- Chlorocyclohexane and chlorobenzene degradation: 2, 2
- Caprolactam degradation: 2, 3
- Naphthalene degradation: 2, 4
- Fatty Acid Degradation: 2, 5
- Lipoic acid metabolism: 2, 1
- Biotin metabolism: 2, 3
- Phenylpropanoid biosynthesis: 2, 3
- Cyanoamino acid metabolism: 2, 2
- Lysine degradation: 2, 1
- D-Arginine and D-ornithine metabolism: 2, 1
- Lipopolysaccharide biosynthesis: 2, 2
- Arachidonic acid metabolism: 2, 3
- muropeptide degradation: 2, 0
- peptidoglycan biosynthesis II (staphylococci): 2, 0
- N-Glycan biosynthesis: 1, 3
- Biosynthesis of siderophore group nonribosomal peptides: 1, 1
- Biosynthesis of type II polyketide products: 1, 1
- Butirosin and neomycin biosynthesis: 1, 2
- molybdenum cofactor biosynthesis: 1, 2
- Chloroalkane and chloroalkene degradation: 1, 4
- Tyrosine metabolism: 1, 4
- Glycosphingolipid biosynthesis - ganglio series: 1, 4
- Biosynthesis of unsaturated fatty acids: 1, 4
- superpathway of seleno-compound metabolism: 1, 2
- Synthesis and degradation of ketone bodies: 1, 1
- cyanate degradation: 1, 1
- pyruvate fermentation to acetate and lactate I: 1, 5
- superpathway of cytosolic glycolysis (plants), pyruvate dehydrogenase and TCA cycle: 1, 2
- beta-Alanine metabolism: 1, 1
- unsaturated, even numbered fatty acid beta-oxidation: 1, 1
- Penicillin and cephalosporin biosynthesis: 1, 2
- S-methyl-5'-thioadenosine degradation III: 1, 1
- Steroid hormone biosynthesis: 1, 1
- Zeatin biosynthesis: 1, 1
- enterobacterial common antigen biosynthesis: 1, 1
- lactose degradation II: 1, 2
- glycerol degradation V: 1, 1
- Biosynthesis of vancomycin group antibiotics: 1, 1
- Phosphonate and phosphinate metabolism: 1, 1
- Pentose and glucuronate interconversions: 1, 1
- trehalose degradation I (low osmolarity): 1, 1
- Biosynthesis of ansamycins: 1, 1
- holomycin biosynthesis: 1, 0
- poly(ribitol phosphate) wall teichoic acid biosynthesis I (B. subtilis): 1, 0
- L-lysine biosynthesis I: 1, 0
- L-arginine degradation VII (arginase 3 pathway): 1, 0
- Steroid biosynthesis: 1, 0
- superpathway of histidine, purine, and pyrimidine biosynthesis: 1, 0
- lovastatin biosynthesis: 1, 0
- oleate biosynthesis III (cyanobacteria): 1, 0
- L-proline biosynthesis II (from arginine): 1, 0
- superpathway of coenzyme A biosynthesis III (mammals): 1, 0
- indolmycin biosynthesis: 1, 0
- iron reduction and absorption: 1, 0

Biomass reaction Biomass Reaction: 0.4 Protein biosynthesis + 0.15 RNA transcription + 0.05 DNA replication + 0.05 Lipid + 0.2 Cell Wall polymer + 0.2 Cofactor Pool + 20 H2O + 20 ATP => Biomass + 20 ADP + 20 Phosphate